1496.16373.PATRIC.KEGGprot.bhi (csbl/cdifficile_diet_interactions): Biosynthesis of unsaturated fatty acids
Organism: an organism or community that the file does not name
11 reactions and 5 genes.
The model file names no subsystems; reactions are grouped by the subsystem or pathway that their identifiers have in BiGG, VMH, KEGG or MetaCyc, so a group may be only a fragment of its pathway.
Gene identifiers with a prefix, such as dwd:DSCW_59070, appear to be sequence matches in KEGG and can belong to other species.

1. rxn07573, EC 1.1.1.-
   3-Oxostearoyl-CoA + NADPH + H+ ⇌ 3-Hydroxystearoyl-CoA + NADP  (cytosol)
   Genes: dwd:DSCW_59070 or bhy:BHWA1_00910 or cdf:CD630_25770 or cdf:CD630_11820

2. rxn11714, EC 3.1.2.2
   (5Z,8Z,11Z,14Z,17Z)-Icosapentaenoyl-CoA + H2O → Eicosapentaenoic acid + CoA + H+  (cytosol)
   Genes: rst:ATY39_10555

3. rxn11717, EC 3.1.2.2
   8,11,14-Icosatrienoyl-CoA + H2O → 8,11,14-Icosatrienoate + CoA + H+  (cytosol)
   Genes: rst:ATY39_10555

4. Arachidoyl-Coa Hydrolase, EC 3.1.2.2
   Icosanoyl-CoA + H2O → Arachidic acid + CoA + H+  (cytosol)
   Genes: rst:ATY39_10555

5. Oleoyl-CoA hydrolase, EC 3.1.2.-, 3.1.2.2
   Oleoyl-CoA + H2O → Oleate + CoA + H+  (cytosol)
   Genes: rst:ATY39_10555

6. rxn11713, EC 3.1.2.2
   alpha-Linolenoyl-CoA + H2O → Linolenate + CoA + H+  (cytosol)
   Genes: rst:ATY39_10555

7. Stearoyl-CoA hydrolase, EC 3.1.2.2
   strcoa + H2O → ocdca + CoA + H+  (cytosol)
   Genes: rst:ATY39_10555

8. rxn11715, EC 3.1.2.2
   (4Z,7Z,10Z,13Z,16Z,19Z)-Docosahexaenoyl-CoA + H2O → Docosahexaenoic acid + CoA + H+  (cytosol)
   Genes: rst:ATY39_10555

9. LINOLEOYL-RXN, EC 3.1.2.-, 3.1.2.2
   Linoleoyl-CoA + H2O → Linoleate + CoA + H+  (cytosol)
   Genes: rst:ATY39_10555

10. rxn11716, EC 3.1.2.2
   gamma-Linolenoyl-CoA + H2O → Gamolenic acid + CoA + H+  (cytosol)
   Genes: rst:ATY39_10555

11. R08183, EC 3.1.2.2
   Arachidonyl-CoA + H2O → Arachidonate + CoA + H+  (cytosol)
   Genes: rst:ATY39_10555